Extracellular exchange in Acinetobacter baumannii strain 696749.3
Subsystem of iCN718 strain model 696749.3, a genome-scale metabolic model of Acinetobacter baumannii strain 696749.3. It holds 119 reactions.

Boundary reactions, extracellular space, both ways: CO2; Sodium; Nitrite; O2; H+; Maltose C12H22O11; D-Fructose; D-Glucose; D Gluconate C6H11O7; D-Mannitol; N-Acetyl-D-glucosamine; Sucrose C12H22O11; Trehalose; D-Glycerate 2-phosphate; 3-Phospho-D-glycerate; Acetate; 2-Oxoglutarate; Citrate; Formate; Fumarate; Succinate; Isocitrate; L-Malate; Glycolate C2H3O3; Nitrate; Phosphate; Sulfate; L-Alanine; L-Arginine; L-Asparagine; L-Aspartate; L-Cysteine; D-Alanine; D-Glutamate; L-Glutamine; L-Glutamate; Glycine; L-Histidine; L-Isoleucine; L-Leucine; L-Lysine; L-Methionine; L-Phenylalanine; L-Proline; L-Serine; L-Threonine; L-Tryptophan; L-Tyrosine; L-Valine; D-Serine; Ornithine; Putrescine; Spermidine; Urea CH4N2O; Choline C5H14NO; Adenosine; Cytidine; Deoxyadenosine; Deoxycytidine; Deoxyguanosine; Thymidine C10H14N2O5; Deoxyuridine; Guanosine; Uridine; Cytosine; Xanthine; Uracil; Taurine C2H7NO3S; Ethanolamine; Glycine betaine; Benzoate; Ammonium; Chloride; Magnesium; H2O; L-Arabinose; D-Glucarate; D-Galactose; D-Mannose; Galactitol; D-Sorbitol; Glycerol; L-Fucose; D-Gluconate; Glycerol 3-phosphate; D-Xylose; L-Lactate; D-Glucose 6-phosphate; D-Ribose; L-Rhamnose; Melibiose C12H22O11; D-Aspartate; D-Glucosamine; 1,3-Propanediol; 2-Oxobutanoate; L-tartrate; D-Glucose 1-phosphate; D-Fructose 6-phosphate; Beta Methylglucoside C7H14O6; Ribitol; Maltotriose C18H32O16; Myo-Inositol; Propionate (n-C3:0); D-Galactarate; Glyoxylate; Inosine; Gly glu L C7H11N2O5; Acetoacetate; N-Acetyl-D-mannosamine; D-Malate; 4 Hydroxyphenylacetic acid C8H8O3; 3 Hydroxyphenylacetic acid C8H8O3; Tyramine; D-Allose; L-Lyxose; Pyruvate; D-Galacturonate; Phenethylamine; Lactose C12H22O11.